A KEGG organism pathway
Organism: Methylophaga marina (Prokaryotes > Bacteria > other Gammaproteobacteria > Methylophaga)
The steps and any description are KEGG's general ones. This genome's genes are matched to them by orthology.

[Reaction sequence 1]
(1) D-Fructose 6-phosphate => D-Glucosamine 6-phosphate. L-Glutamine + D-Fructose 6-phosphate <=> L-Glutamate + D-Glucosamine 6-phosphate (R00768, EC 2.6.1.16). Catalysed by glutamine---fructose-6-phosphate transaminase (isomerizing): glmS (GCM100_08560).
(2) D-Glucosamine 6-phosphate => alpha-D-Glucosamine 1-phosphate. alpha-D-Glucosamine 1-phosphate <=> D-Glucosamine 6-phosphate (R02060, EC 5.4.2.10). Catalysed by phosphoglucosamine mutase: glmM (GCM100_23380).
(3) alpha-D-Glucosamine 1-phosphate => N-Acetyl-alpha-D-glucosamine 1-phosphate. Acetyl-CoA + alpha-D-Glucosamine 1-phosphate <=> CoA + N-Acetyl-alpha-D-glucosamine 1-phosphate (R05332, EC 2.3.1.157). Catalysed by bifunctional UDP-N-acetylglucosamine pyrophosphorylase / glucosamine-1-phosphate N-acetyltransferase: glmU (GCM100_15670).
(4) N-Acetyl-alpha-D-glucosamine 1-phosphate => UDP-N-acetyl-alpha-D-glucosamine. UTP + N-Acetyl-alpha-D-glucosamine 1-phosphate <=> Diphosphate + UDP-N-acetyl-alpha-D-glucosamine (R00416, EC 2.7.7.23). Catalysed by bifunctional UDP-N-acetylglucosamine pyrophosphorylase / glucosamine-1-phosphate N-acetyltransferase: glmU.
(5) UDP-N-acetyl-alpha-D-glucosamine => UDP-N-acetyl-3-(1-carboxyvinyl)-D-glucosamine. Phosphoenolpyruvate + UDP-N-acetyl-alpha-D-glucosamine <=> UDP-N-acetyl-3-(1-carboxyvinyl)-D-glucosamine + Orthophosphate (R00660, EC 2.5.1.7). Catalysed by UDP-N-acetylglucosamine 1-carboxyvinyltransferase: murA (GCM100_19350).
(6) UDP-N-acetyl-3-(1-carboxyvinyl)-D-glucosamine => UDP-N-acetylmuramate. UDP-N-acetylmuramate + NAD+ <=> UDP-N-acetyl-3-(1-carboxyvinyl)-D-glucosamine + NADH + H+ (R03191, EC 1.3.1.98). Catalysed by UDP-N-acetylmuramate dehydrogenase: GCM100_09260. Alternatively: UDP-N-acetylmuramate + NADP+ <=> UDP-N-acetyl-3-(1-carboxyvinyl)-D-glucosamine + NADPH + H+ (R03192, EC 1.3.1.98). Catalysed by UDP-N-acetylmuramate dehydrogenase: GCM100_09260.

[Reaction sequence 2]
(1) D-Glucose 1-phosphate => dTDP-glucose. dTTP + D-Glucose 1-phosphate <=> Diphosphate + dTDP-glucose (R02328, EC 2.7.7.24). Catalysed by glucose-1-phosphate thymidylyltransferase: GCM100_08610.
(2) dTDP-glucose => dTDP-4-oxo-6-deoxy-D-glucose. dTDP-glucose <=> dTDP-4-oxo-6-deoxy-D-glucose + H2O (R06513, EC 4.2.1.46). Catalysed by dTDP-glucose 4,6-dehydratase: rfbB-1 (GCM100_08630), GCM100_10860.
(3) dTDP-4-oxo-6-deoxy-D-glucose <=> dTDP-4-dehydro-beta-L-rhamnose (R06514, EC 5.1.3.13). Catalysed by dTDP-4-dehydrorhamnose 3,5-epimerase: GCM100_08600.
(4) dTDP-4-dehydro-beta-L-rhamnose => dTDP-L-rhamnose. dTDP-L-rhamnose + NADP+ <=> dTDP-4-dehydro-beta-L-rhamnose + NADPH + H+ (R02777, EC 1.1.1.133). Catalysed by dTDP-4-dehydrorhamnose reductase: rfbD (GCM100_08590).

[Reaction sequence 3]
(1) 1,6-Anhydro-N-acetyl-beta-muramate => N-Acetylmuramic acid 6-phosphate. ATP + 1,6-Anhydro-N-acetyl-beta-muramate + H2O <=> ADP + N-Acetylmuramic acid 6-phosphate (R12755, EC 2.7.1.170). Catalysed by anhydro-N-acetylmuramic acid kinase: GCM100_26340.
(2) N-Acetylmuramic acid 6-phosphate => N-Acetylmuramate. N-Acetylmuramic acid 6-phosphate + H2O <=> N-Acetylmuramate + Orthophosphate (R11785, EC 3.1.3.105). Catalysed by N-acetyl-D-muramate 6-phosphate phosphatase: gph (GCM100_09890).
(3) N-Acetylmuramate => N-Acetylmuramic acid alpha-1-phosphate. N-Acetylmuramate + ATP <=> N-Acetylmuramic acid alpha-1-phosphate + ADP (R11024, EC 2.7.1.221). Catalysed by N-acetylmuramate 1-kinase: GCM100_00080, GCM100_31140.
(4) N-Acetylmuramic acid alpha-1-phosphate => UDP-N-acetylmuramate. N-Acetylmuramic acid alpha-1-phosphate + UTP <=> UDP-N-acetylmuramate + Diphosphate (R11025, EC 2.7.7.99). Catalysed by N-acetyl-alpha-D-muramate 1-phosphate uridylyltransferase: GCM100_00090, GCM100_31150.

[Reaction sequence 4]
(1) alpha-D-Glucose => alpha-D-Glucose 6-phosphate. ATP + alpha-D-Glucose <=> ADP + alpha-D-Glucose 6-phosphate (R01786, EC 2.7.1.2). Catalysed by glucokinase: glk (GCM100_22700).
(2) alpha-D-Glucose 6-phosphate => D-Glucose 1-phosphate. D-Glucose 1-phosphate <=> alpha-D-Glucose 6-phosphate (R00959, EC 5.4.2.2). Catalysed by phosphoglucomutase: GCM100_00040, GCM100_31100; phosphomannomutase / phosphoglucomutase: GCM100_11180.
(3) D-Glucose 1-phosphate => UDP-glucose. UTP + D-Glucose 1-phosphate <=> Diphosphate + UDP-glucose (R00289, EC 2.7.7.9). Catalysed by UTP--glucose-1-phosphate uridylyltransferase: galU (GCM100_05650).

[Reaction sequence 5]
(1) UDP-N-acetyl-alpha-D-glucosamine => UDP-2-acetamido-4-dehydro-2,6-dideoxyglucose. UDP-N-acetyl-alpha-D-glucosamine <=> UDP-2-acetamido-4-dehydro-2,6-dideoxyglucose + H2O (R10266, EC 4.2.1.135). Catalysed by UDP-N-acetylglucosamine 4,6-dehydratase: wbpM (GCM100_08570).
(2) UDP-2-acetamido-4-dehydro-2,6-dideoxyglucose => UDP-2-acetamido-2,6-dideoxy-alpha-D-glucose. UDP-2-acetamido-4-dehydro-2,6-dideoxyglucose + NADPH + H+ <=> UDP-2-acetamido-2,6-dideoxy-alpha-D-glucose + NADP+ (R12556, EC 1.1.1.426). Catalysed by UDP-N-acetyl-alpha-D-quinovosamine dehydrogenase: GCM100_08290. Alternatively: UDP-2-acetamido-4-dehydro-2,6-dideoxyglucose + NADH + H+ <=> UDP-2-acetamido-2,6-dideoxy-alpha-D-glucose + NAD+ (R12760, EC 1.1.1.426). Catalysed by UDP-N-acetyl-alpha-D-quinovosamine dehydrogenase: GCM100_08290.

[Reaction sequence 6]
(1) D-Fructose 6-phosphate <=> D-Mannose 6-phosphate. D-Mannose 6-phosphate <=> D-Fructose 6-phosphate (R00772, EC 5.3.1.8). Catalysed by mannose-1-phosphate guanylyltransferase / mannose-6-phosphate isomerase: xanB (GCM100_23740).
(2) D-Mannose 6-phosphate <=> D-Mannose 1-phosphate (R01818, EC 5.4.2.8). Catalysed by phosphomannomutase: manB (GCM100_23750); phosphomannomutase / phosphoglucomutase: GCM100_11180.
(3) D-Mannose 1-phosphate => GDP-mannose. GTP + D-Mannose 1-phosphate <=> Diphosphate + GDP-mannose (R00885, EC 2.7.7.13). Catalysed by mannose-1-phosphate guanylyltransferase / mannose-6-phosphate isomerase: xanB.

[Reaction sequence 7]
(1) GDP-mannose => GDP-4-dehydro-6-deoxy-D-mannose. GDP-mannose <=> GDP-4-dehydro-6-deoxy-D-mannose + H2O (R00888, EC 4.2.1.47). Catalysed by GDPmannose 4,6-dehydratase: gmd (GCM100_08530).
(2) GDP-4-dehydro-6-deoxy-D-mannose => GDP-L-fucose. GDP-L-fucose + NADP+ <=> GDP-4-dehydro-6-deoxy-D-mannose + NADPH + H+ (R05692, EC 1.1.1.271). Catalysed by GDP-L-fucose synthase: GCM100_08510.

[Reaction sequence 8 (genes listed for only part of it)]
(1) Sedoheptulose 7-phosphate <=> D-glycero-beta-D-manno-Heptose 7-phosphate (R05645, EC 5.3.1.28). Catalysed by D-sedoheptulose 7-phosphate isomerase: gmhA (GCM100_11610).
(2) D-glycero-beta-D-manno-Heptose 7-phosphate => D-glycero-beta-D-manno-Heptose 1,7-bisphosphate. ATP + D-glycero-beta-D-manno-Heptose 7-phosphate <=> ADP + D-glycero-beta-D-manno-Heptose 1,7-bisphosphate (R05646, EC 2.7.1.167). Catalysed by D-beta-D-heptose 7-phosphate kinase / D-beta-D-heptose 1-phosphate adenosyltransferase: hldE (GCM100_11650).
(3) D-glycero-beta-D-manno-Heptose 1,7-bisphosphate => D-glycero-beta-D-manno-Heptose 1-phosphate. D-glycero-beta-D-manno-Heptose 1,7-bisphosphate + H2O <=> D-glycero-beta-D-manno-Heptose 1-phosphate + Orthophosphate (R05647, EC 3.1.3.82). Catalysed by D-glycero-D-manno-heptose 1,7-bisphosphate phosphatase: GCM100_12130.
(4) D-glycero-beta-D-manno-Heptose 1-phosphate => ADP-D-glycero-beta-D-manno-heptose. ATP + D-glycero-beta-D-manno-Heptose 1-phosphate <=> Diphosphate + ADP-D-glycero-beta-D-manno-heptose (R05644, EC 2.7.7.70). Catalysed by D-beta-D-heptose 7-phosphate kinase / D-beta-D-heptose 1-phosphate adenosyltransferase: hldE.
(5) ADP-D-glycero-beta-D-manno-heptose => ADP-L-glycero-beta-D-manno-heptose. Reaction R05176. No gene is listed for this step.

[Reaction sequence 9 (genes listed for only part of it)]
(1) D-Glucose 1-phosphate => CDP-glucose. CTP + D-Glucose 1-phosphate <=> Diphosphate + CDP-glucose (R00956, EC 2.7.7.33). Catalysed by glucose-1-phosphate cytidylyltransferase: rfbF (GCM100_10950).
(2) CDP-glucose => CDP-4-dehydro-6-deoxy-D-glucose. CDP-glucose <=> CDP-4-dehydro-6-deoxy-D-glucose + H2O (R02426, EC 4.2.1.45). Catalysed by CDP-glucose 4,6-dehydratase: ddhB (GCM100_10940).
(3) CDP-4-dehydro-6-deoxy-D-glucose => CDP-4-dehydro-3,6-dideoxy-D-glucose. CDP-4-dehydro-3,6-dideoxy-D-glucose + NAD+ + H2O <=> CDP-4-dehydro-6-deoxy-D-glucose + NADH + H+ (R03391, EC 1.17.1.1). Catalysed by CDP-4-dehydro-6-deoxyglucose reductase, E3: GCM100_03120; CDP-4-dehydro-6-deoxyglucose reductase, E1: rfbH (GCM100_10930). Alternatively: CDP-4-dehydro-3,6-dideoxy-D-glucose + NADP+ + H2O <=> CDP-4-dehydro-6-deoxy-D-glucose + NADPH + H+ (R03392, EC 1.17.1.1). Catalysed by CDP-4-dehydro-6-deoxyglucose reductase, E3: GCM100_03120; CDP-4-dehydro-6-deoxyglucose reductase, E1: rfbH.
(4) CDP-4-dehydro-3,6-dideoxy-D-glucose => CDP-3,6-dideoxy-D-glucose. Reaction R04265. No gene is listed for this step.
(5) CDP-3,6-dideoxy-D-glucose => CDP-3,6-dideoxy-D-mannose. Reaction R04266. No gene is listed for this step.

[Reaction sequence 10 (genes listed for only part of it)]
(1) D-Ribulose 5-phosphate => D-Arabinose 5-phosphate. Reaction R01530. No gene is listed for this step.
(2) D-Arabinose 5-phosphate => 3-Deoxy-D-manno-octulosonate 8-phosphate. 3-Deoxy-D-manno-octulosonate 8-phosphate + Orthophosphate <=> Phosphoenolpyruvate + D-Arabinose 5-phosphate + H2O (R03254, EC 2.5.1.55). Catalysed by 2-dehydro-3-deoxyphosphooctonate aldolase (KDO 8-P synthase): kdsA (GCM100_04280).
(3) 3-Deoxy-D-manno-octulosonate 8-phosphate => 3-Deoxy-D-manno-octulosonate. 3-Deoxy-D-manno-octulosonate 8-phosphate + H2O <=> 3-Deoxy-D-manno-octulosonate + Orthophosphate (R03350, EC 3.1.3.45). Catalysed by 3-deoxy-D-manno-octulosonate 8-phosphate phosphatase (KDO 8-P phosphatase): kdsC (GCM100_20400).
(4) 3-Deoxy-D-manno-octulosonate => CMP-3-deoxy-D-manno-octulosonate. CTP + 3-Deoxy-D-manno-octulosonate <=> Diphosphate + CMP-3-deoxy-D-manno-octulosonate (R03351, EC 2.7.7.38). Catalysed by 3-deoxy-manno-octulosonate cytidylyltransferase (CMP-KDO synthetase): kdsB (GCM100_22550).

[Reaction sequence 11 (genes listed for only part of it)]
(1) Sedoheptulose 7-phosphate <=> D-glycero-alpha-D-manno-Heptose 7-phosphate (R09769, EC 5.3.1.28). Catalysed by D-sedoheptulose 7-phosphate isomerase: gmhA.
(2) D-glycero-alpha-D-manno-Heptose 7-phosphate => D-glycero-alpha-D-manno-Heptose 1,7-bisphosphate. Reaction R09770. No gene is listed for this step.
(3) D-glycero-alpha-D-manno-Heptose 1,7-bisphosphate => D-glycero-alpha-D-manno-Heptose 1-phosphate. D-glycero-alpha-D-manno-Heptose 1,7-bisphosphate + H2O <=> D-glycero-alpha-D-manno-Heptose 1-phosphate + Orthophosphate (R09771, EC 3.1.3.83). Catalysed by D-glycero-D-manno-heptose 1,7-bisphosphate phosphatase: GCM100_12130.
(4) D-glycero-alpha-D-manno-Heptose 1-phosphate => GDP-D-glycero-alpha-D-manno-heptose. Reaction R09772. No gene is listed for this step.

[Further reactions]
UDP-glucose => UDP-glucuronate. UDP-glucose + H2O + 2 NAD+ <=> UDP-glucuronate + 2 NADH + 2 H+ (R00286, EC 1.1.1.22). Catalysed by UDPglucose 6-dehydrogenase: GCM100_08540.
UDP-glucose <=> UDP-alpha-D-galactose (R00291, EC 5.1.3.2). Catalysed by UDP-glucose 4-epimerase: GCM100_11560, GCM100_11570.
D-Glucose 1-phosphate => ADP-glucose. ATP + D-Glucose 1-phosphate <=> Diphosphate + ADP-glucose (R00948, EC 2.7.7.27). Catalysed by glucose-1-phosphate adenylyltransferase: glgC (GCM100_26300).
alpha-D-Glucose 6-phosphate <=> D-Fructose 6-phosphate (R13199, EC 5.3.1.9). Catalysed by glucose-6-phosphate isomerase: pgi (GCM100_26280).
N-Acetyl-D-glucosamine => N-Acetyl-alpha-D-glucosamine 1-phosphate. N-Acetyl-D-glucosamine + ATP <=> N-Acetyl-alpha-D-glucosamine 1-phosphate + ADP (R08968, EC 2.7.1.162, 2.7.1.-). Catalysed by N-acetylmuramate 1-kinase: GCM100_00080, GCM100_31140.
D-Fructose => D-Fructose 6-phosphate. ATP + D-Fructose <=> ADP + D-Fructose 6-phosphate (R00760, EC 2.7.1.4). Catalysed by fructokinase: scrK (GCM100_03310).

This pathway is Biosynthesis of nucleotide sugars - Methylophaga marina.
KEGG pathway mmaf01250
Class: Pathway map

[Modules complete in this genome]
UDP-Glc biosynthesis, Glc => UDP-Glc (M00549)
dTDP-L-Rha biosynthesis, Glc-1P => dTDP-L-Rha (M00793)
UDP-GlcNAc biosynthesis, prokaryotes, Fru-6P => UDP-GlcNAc (M00909)
UDP-MurNAc biosynthesis, Fru-6P => UDP-MurNAc (M00995)
GDP-L-Fuc biosynthesis, GDP-Man => GDP-L-Fuc (M01016)
UDP-QuiNAc biosynthesis, UDP-GlcNAc => UDP-QuiNAc (M01009)
UDP-MurNAc biosynthesis, anhMurNAc => UDP-MurNAc (M00996)
GDP-Man biosynthesis, Fru-6P => GDP-Man (M01000)
